One subsystem of AGORA2 Acinetobacter haemolyticus TG19599, a genome-scale metabolic model of Acinetobacter haemolyticus TG19599, version 2.01: 11 reactions and 13 genes.

1. acyl-carrier protein synthase, EC 2.7.8.7
   apoprotein + Coenzyme A => acyl carrier protein + proton + adenosine 3,5-bismonophosphate(4-)  (cytosol)

2. 2 dehydropantoate formaldehyde lyase 3 methyl 2 oxobutanoate forming
   2-Dehydropantoate <=> 3-methyl-2-oxobutanoate + formaldehyde  (cytosol)
   Genes: B793_RS0100130

3. 3-methyl-2-oxobutanoate hydroxymethyltransferase, EC 2.1.2.11
   3-methyl-2-oxobutanoate + Water + 5,10-Methylenetetrahydrofolate => 2-Dehydropantoate + 5,6,7,8-Tetrahydrofolate  (cytosol)
   Genes: (B793_RS0100630 or panB) or B793_RS0100130

4. 2 dehydropantoate 2 reductase, EC 1.1.1.169
   2-Dehydropantoate + proton + Nicotinamide adenine dinucleotide phosphate - reduced <=> Nicotinamide adenine dinucleotide phosphate + (R)-Pantoate  (cytosol)
   Genes: (ilvC or B793_RS0114635) or B793_RS0111445 or B793_RS0111445

5. pantothenate synthase, EC 6.3.2.1
   beta-alanine + ATP + (R)-Pantoate => AMP + proton + (R)-Pantothenate + Diphosphate  (cytosol)
   Genes: panC or B793_RS0100625

6. Pantothenate Kinase, EC 2.7.1.33
   ATP + (R)-Pantothenate => D-4-Phosphopantothenate + ADP + proton  (cytosol)
   Genes: B793_RS0104410

7. Phosphopantothenate-Cysteine Ligase, EC 6.3.2.-, 6.3.2.5
   D-4-Phosphopantothenate + ATP + L-cysteine => N-((R)-4-Phosphopantothenoyl)-L-cysteine + AMP + proton + Diphosphate  (cytosol)
   Genes: B793_RS0114500

8. Phosphopantothenoylcysteine Decarboxylase, EC 4.1.1.36
   N-((R)-4-Phosphopantothenoyl)-L-cysteine + proton => Carbon dioxide + Pantetheine 4-phosphate  (cytosol)
   Genes: B793_RS0114500 and B793_RS0114500

9. Phosphopantetheine Adenylyltransferase (Ec 2.7.7.3)
   ATP + proton + Pantetheine 4-phosphate => Dephospho-CoA + Diphosphate  (cytosol)
   Genes: B793_RS0108725

10. Dephospho Coenzyme A Kinase, EC 2.7.1.24
   ATP + Dephospho-CoA => ADP + Coenzyme A + proton  (cytosol)
   Genes: B793_RS0106725 or WP_005083857.1

11. (R)-4-Phosphopantothenate:L-Cysteine Ligase Ec:6.3.2.5
   D-4-Phosphopantothenate + CTP + L-cysteine => N-((R)-4-Phosphopantothenoyl)-L-cysteine + CMP + proton + Diphosphate  (cytosol)
   Genes: B793_RS0114500

Genes: B793_RS0100130, B793_RS0106725, WP_005083857.1, ilvC, B793_RS0114635, B793_RS0111445, B793_RS0100630, panB, panC, B793_RS0100625, B793_RS0104410, B793_RS0114500, B793_RS0108725

Subsystem: CoA synthesis